Cysteine and methionine metabolism in Apilactobacillus apinorum
Subsystem of Lactobacillus apinorum strain Fhon13 (Tjmoutinho/Lactobacillus), a genome-scale metabolic model of Apilactobacillus apinorum. It holds 5 reactions and 4 genes.
The model file names no subsystems; reactions are grouped by the subsystem or pathway that their identifiers have in BiGG, VMH, KEGG or MetaCyc, so a group may be only a fragment of its pathway.

1. Methylthioadenosine methylthioribohydrolase, EC 3.2.2.16, 3.2.2.9
   H2O + 5-Methylthioadenosine <=> Adenine + 5-Methylthio-D-ribose  (cytosol)
   Genes: 1218495_._3_._peg_._872 and 1218495_._3_._peg_._872

2. S-Adenosyl-L-homocysteine homocysteinylribohydrolase, EC 3.2.2.9
   H2O + S-Adenosyl-homocysteine <=> Adenine + S-Ribosylhomocysteine  (cytosol)
   Genes: 1218495_._3_._peg_._872 and 1218495_._3_._peg_._872

3. 3-Mercaptolactate:NAD+ oxidoreductase, EC 1.1.1.27
   NAD + 3-Mercaptolactate <=> NADH + H+ + Mercaptopyruvate  (cytosol)
   Genes: 1218495_._3_._peg_._300

4. S-Adenosyl-L-methionine:L-homocysteine S-methyltransferase, EC 2.1.1.10
   S-Adenosyl-L-methionine + Homocysteine => S-Adenosyl-homocysteine + L-Methionine + H+  (cytosol)
   Genes: 1218495_._3_._peg_._1071

5. ATP:L-methionine S-adenosyltransferase, EC 2.5.1.6
   H2O + ATP + L-Methionine => Phosphate + PPi + S-Adenosyl-L-methionine + H+  (cytosol)
   Genes: 1218495_._3_._peg_._534